# Cardiolipin Biosynthesis CL(18:0/20:4(8Z,11Z,14Z,17Z)/20:4(8Z,11Z,14Z,17Z)/22:0) (SMP0099320, PW100343)

Organism: Drosophila melanogaster
Category: Metabolic

## Description
Cardiolipin (CL) is an important component of the inner mitochondrial membrane where it constitutes about 20% of the total lipid composition. It is essential for the optimal function of numerous enzymes that are involved in mitochondrial energy metabolism (Wikipedia). Cardiolipin biosynthesis occurs mainly in the mitochondria, but there also exists an alternative synthesis route for CDP-diacylglycerol that takes place in the endoplasmic reticulum. This second route may supplement this pathway. All membrane-localized enzymes are coloured dark green in the image. First, dihydroxyacetone phosphate (or glycerone phosphate) from glycolysis is used by the cytosolic enzyme glycerol-3-phosphate dehydrogenase [NAD(+)] to synthesize sn-glycerol 3-phosphate. Second, the mitochondrial outer membrane enzyme glycerol-3-phosphate acyltransferase esterifies an acyl-group to the sn-1 position of sn-glycerol 3-phosphate to form 1-acyl-sn-glycerol 3-phosphate (lysophosphatidic acid or LPA). Third, the enzyme 1-acyl-sn-glycerol-3-phosphate acyltransferase converts LPA into phosphatidic acid (PA or 1,2-diacyl-sn-glycerol 3-phosphate) by esterifying an acyl-group to the sn-2 position of the glycerol backbone. PA is then transferred to the inner mitochondrial membrane to continue cardiolipin synthesis. Fourth, magnesium-dependent phosphatidate cytidylyltransferase catalyzes the conversion of PA into CDP-diacylglycerol. Fifth, CDP-diacylglycerol--glycerol-3-phosphate 3-phosphatidyltransferase synthesizes phosphatidylglycerophosphate (PGP). Sixth, phosphatidylglycerophosphatase and protein-tyrosine phosphatase dephosphorylates PGP to form phosphatidylglycerol (PG). Last, cardiolipin synthase catalyzes the synthesis of cardiolipin by transferring a phosphatidyl group from a second CDP-diacylglycerol to PG. It requires a divalent metal cation cofactor.

## Reactions and transport
1. NADH + Dihydroxyacetone phosphate + Hydrogen Ion => NAD + Glycerol 3-phosphate; enzyme: Glycerol-3-phosphate dehydrogenase [NAD(+)], cytoplasmic (Gpdh)
2. Stearoyl-CoA + Glycerol 3-phosphate => Coenzyme A + LPA(18:0/0:0); enzyme: BcDNA.GH07066 (mino)
3. LPA(18:0/0:0) + Eicosatetraenoyl-CoA => Coenzyme A + PA(18:0/20:4(8Z,11Z,14Z,17Z)); enzyme: 1-acyl-sn-glycerol-3-phosphate acyltransferase (Agpat1)
4. Transport: PA(18:0/20:4(8Z,11Z,14Z,17Z)) [Mitochondrial Outer Membrane] => PA(18:0/20:4(8Z,11Z,14Z,17Z)) [Mitochondrial Inner Membrane]
5. Cytidine triphosphate + PA(18:0/20:4(8Z,11Z,14Z,17Z)) => CDP-DG(18:0/20:4(8Z,11Z,14Z,17Z)) + Pyrophosphate; enzyme: Phosphatidate cytidylyltransferase (CdsA-RA); EC 2.7.7.41
6. CDP-DG(18:0/20:4(8Z,11Z,14Z,17Z)) + Glycerol 3-phosphate => Cytidine monophosphate + PGP(18:0/20:4(8Z,11Z,14Z,17Z)); enzyme: CDP-diacylglycerol--glycerol-3-phosphate 3-phosphatidyltransferase (PL D); EC 2.7.8.5
7. PGP(18:0/20:4(8Z,11Z,14Z,17Z)) + Water => PG(18:0/20:4(8Z,11Z,14Z,17Z)) + Phosphate; enzyme: Phosphatidylglycerophosphatase and protein-tyrosine phosphatase 1 (PTPMT1)
8. CDP-DG(20:4(8Z,11Z,14Z,17Z)/22:0) + PG(18:0/20:4(8Z,11Z,14Z,17Z)) => Cytidine monophosphate + CL(18:0/20:4(8Z,11Z,14Z,17Z)/20:4(8Z,11Z,14Z,17Z)/22:0); enzyme: Probable cardiolipin synthase (CMP-forming) (CLS)

## Linked pathways
Glycolysis via Dihydroxyacetone phosphate

## Proteins
Phosphatidate cytidylyltransferase (CdsA-RA, B6IDT4); BcDNA.GH07066 (mino, Q9Y137); 1-acyl-sn-glycerol-3-phosphate acyltransferase (Agpat1, Q9VYJ4); Glycerol-3-phosphate dehydrogenase [NAD(+)], cytoplasmic (Gpdh, Q9VML0); CDP-diacylglycerol--glycerol-3-phosphate 3-phosphatidyltransferase (PL D, Q9VE36); Phosphatidylglycerophosphatase and protein-tyrosine phosphatase 1 (PTPMT1, Q9VCI6); Probable cardiolipin synthase (CMP-forming) (CLS, Q9VBN4)

## Metabolites
CDP-DG(18:0/20:4(8Z,11Z,14Z,17Z)); CDP-DG(20:4(8Z,11Z,14Z,17Z)/22:0); CL(18:0/20:4(8Z,11Z,14Z,17Z)/20:4(8Z,11Z,14Z,17Z)/22:0); Coenzyme A; Cytidine monophosphate; Cytidine triphosphate; Dihydroxyacetone phosphate; Eicosatetraenoyl-CoA; Glycerol 3-phosphate; Hydrogen Ion; LPA(18:0/0:0); NAD; NADH; PA(18:0/20:4(8Z,11Z,14Z,17Z)); PG(18:0/20:4(8Z,11Z,14Z,17Z)); PGP(18:0/20:4(8Z,11Z,14Z,17Z)); Phosphate; Pyrophosphate; Stearoyl-CoA; Water